Glycolysis / Gluconeogenesis in Archaeoglobus veneficus (strain DSM 11195 / SNP6)
Subsystem of Path2Models BMID000000141381, a genome-scale metabolic model of Archaeoglobus veneficus (strain DSM 11195 / SNP6). It holds 36 reactions and 60 genes.
The model assigns no subsystems; reactions are grouped by the KEGG pathway of their KEGG reaction, so a group may be only a fragment of its pathway. Arrows are two-way because the pipeline did not curate directions.

1. D-fructose-1,6-bisphosphate D-glyceraldehyde-3-phosphate-lyase (glycerone-phosphate-forming), EC 4.1.2.13
   D-fructofuranose 1,6-bisphosphate(4-) <-> D-glyceraldehyde 3-phosphate + glycerone phosphate  (intracellular)
   Genes: ARCVE_RS02135 [Arcve_0430] or fbp [Arcve_0905] or ARCVE_RS05825 [Arcve_1168] or MetaCyc_GHD5_436_MONOMER or MetaCyc_GHD5_1197_MONOMER

2. D-glyceraldehyde-3-phosphate aldose-ketose-isomerase, EC 5.3.1.1
   glycerone phosphate <-> D-glyceraldehyde 3-phosphate  (intracellular)
   Genes: tpiA [Arcve_1410] or MetaCyc_GHD5_1445_MONOMER

3. D-glyceraldehyde-3-phosphate:NAD+ oxidoreductase (phosphorylating), EC 1.2.1.12, 1.2.1.13, 1.2.1.59
   H(+) + NADH(2-) + 3-phosphonato-D-glyceroyl phosphate(4-) <-> D-glyceraldehyde 3-phosphate + NAD(+) + phosphate  (intracellular)
   Genes: ARCVE_RS00490 [Arcve_0098]

4. D-glyceraldehyde-3-phosphate:NADP+ oxidoreductase (phosphorylating), EC 1.2.1.13, 1.2.1.59
   H(+) + 3-phosphonato-D-glyceroyl phosphate(4-) + NADPH <-> NADP(+) + D-glyceraldehyde 3-phosphate + phosphate  (intracellular)
   Genes: ARCVE_RS00490 [Arcve_0098] or MetaCyc_GHD5_101_MONOMER

5. D-glyceraldehyde-3-phosphate:ferredoxin oxidoreductase, EC 1.2.7.5, 1.2.7.6
   2 H(+) + 3-phospho-D-glycerate + 2 reduced ferredoxin <-> 2 oxidized ferredoxin + H2O + D-glyceraldehyde 3-phosphate  (intracellular)
   Genes: ARCVE_RS00250 [Arcve_0051] or ARCVE_RS09535 [Arcve_1916]

6. D-glyceraldehyde 3-phosphate:NADP+ oxidoreductase, EC 1.2.1.9
   H2O + NADP(+) + D-glyceraldehyde 3-phosphate <-> 2 H(+) + 3-phospho-D-glycerate + NADPH  (intracellular)
   Genes: ARCVE_RS00250 [Arcve_0051] or ARCVE_RS09535 [Arcve_1916]

7. 2-Phospho-D-glycerate 2,3-phosphomutase, EC 5.4.2.1, 5.4.2.4
   3-phospho-D-glycerate <-> 2-phospho-D-glycerate  (intracellular)
   Genes: ARCVE_RS02035 [Arcve_0410] or ARCVE_RS03055 [Arcve_0617] or MetaCyc_GHD5_416_MONOMER or MetaCyc_GHD5_625_MONOMER

8. 2-phospho-D-glycerate hydro-lyase (phosphoenolpyruvate-forming), EC 4.2.1.11
   H2O + phosphoenolpyruvate <-> 2-phospho-D-glycerate  (intracellular)
   Genes: eno [Arcve_1595] or MetaCyc_GHD5_1632_MONOMER

9. ATP:3-phospho-D-glycerate 1-phosphotransferase, EC 2.7.2.3
   3-phosphonato-D-glyceroyl phosphate(4-) + ADP <-> 3-phospho-D-glycerate + ATP  (intracellular)
   Genes: ARCVE_RS08550 [Arcve_1721] or MetaCyc_GHD5_1759_MONOMER

10. pyruvate:ferredoxin 2-oxidoreductase (CoA-acetylating), EC 1.2.7.-, 1.2.7.1
   H(+) + CO(2) + reduced ferredoxin + acetyl-CoA(4-) <-> CoA + oxidized ferredoxin + pyruvate  (intracellular)
   Genes: porB [Arcve_0796] or porA [Arcve_0797] or ARCVE_RS03935 [Arcve_0801] or ARCVE_RS06000 [Arcve_1205] or ARCVE_RS06005 [Arcve_1206] or ARCVE_RS06010 [Arcve_1207] or ARCVE_RS06015 [Arcve_1208] or ARCVE_RS07660 [Arcve_1543] or ARCVE_RS07665 [Arcve_1544] or ARCVE_RS07670 [Arcve_1545] or ARCVE_RS07675 [Arcve_1546] or MetaCyc_GHD5_812_MONOMER or MetaCyc_GHD5_1235_MONOMER or MetaCyc_GHD5_1580_MONOMER or MetaCyc_GHD5_810_MONOMER or MetaCyc_GHD5_811_MONOMER or MetaCyc_GHD5_815_MONOMER or MetaCyc_GHD5_1234_MONOMER or MetaCyc_GHD5_1236_MONOMER or MetaCyc_GHD5_1237_MONOMER or MetaCyc_GHD5_1579_MONOMER or MetaCyc_GHD5_1581_MONOMER or MetaCyc_GHD5_1582_MONOMER

11. pyruvate:thiamin diphosphate acetaldehydetransferase (decarboxylating), EC 1.2.4.1, 2.2.1.6, 4.1.1.1
   H(+) + H(+) + pyruvate + Thiamine diphosphate <-> CO(2) + 2-Hydroxyethyl-ThPP  (intracellular)
   Genes: ARCVE_RS07075 [Arcve_1420] or ilvN [Arcve_1421] or porB [Arcve_0796] or porA [Arcve_0797] or ARCVE_RS03935 [Arcve_0801] or ARCVE_RS06000 [Arcve_1205] or ARCVE_RS06005 [Arcve_1206] or ARCVE_RS06010 [Arcve_1207] or ARCVE_RS06015 [Arcve_1208] or ARCVE_RS07660 [Arcve_1543] or ARCVE_RS07665 [Arcve_1544] or ARCVE_RS07670 [Arcve_1545] or ARCVE_RS07675 [Arcve_1546]

12. R03270, EC 1.2.4.1
   H(+) + [Dihydrolipoyllysine-residue acetyltransferase] S-acetyldihydrolipoyllysine + Thiamine diphosphate <-> 2-Hydroxyethyl-ThPP + Enzyme N6-(lipoyl)lysine  (intracellular)
   Genes: porB [Arcve_0796] or porA [Arcve_0797] or ARCVE_RS03935 [Arcve_0801] or ARCVE_RS06000 [Arcve_1205] or ARCVE_RS06005 [Arcve_1206] or ARCVE_RS06010 [Arcve_1207] or ARCVE_RS06015 [Arcve_1208] or ARCVE_RS07660 [Arcve_1543] or ARCVE_RS07665 [Arcve_1544] or ARCVE_RS07670 [Arcve_1545] or ARCVE_RS07675 [Arcve_1546]

13. enzyme N6-(dihydrolipoyl)lysine:NAD+ oxidoreductase, EC 1.8.1.4
   H(+) + NADH(2-) + Enzyme N6-(lipoyl)lysine <-> dihydrolipoylprotein + NAD(+)  (intracellular)
   Genes: porB [Arcve_0796] or porA [Arcve_0797] or ARCVE_RS03935 [Arcve_0801] or ARCVE_RS06000 [Arcve_1205] or ARCVE_RS06005 [Arcve_1206] or ARCVE_RS06010 [Arcve_1207] or ARCVE_RS06015 [Arcve_1208] or ARCVE_RS07660 [Arcve_1543] or ARCVE_RS07665 [Arcve_1544] or ARCVE_RS07670 [Arcve_1545] or ARCVE_RS07675 [Arcve_1546]

14. acetyl-CoA:enzyme N6-(dihydrolipoyl)lysine S-acetyltransferase, EC 2.3.1.12
   dihydrolipoylprotein + acetyl-CoA(4-) <-> CoA + [Dihydrolipoyllysine-residue acetyltransferase] S-acetyldihydrolipoyllysine  (intracellular)
   Genes: porB [Arcve_0796] or porA [Arcve_0797] or ARCVE_RS03935 [Arcve_0801] or ARCVE_RS06000 [Arcve_1205] or ARCVE_RS06005 [Arcve_1206] or ARCVE_RS06010 [Arcve_1207] or ARCVE_RS06015 [Arcve_1208] or ARCVE_RS07660 [Arcve_1543] or ARCVE_RS07665 [Arcve_1544] or ARCVE_RS07670 [Arcve_1545] or ARCVE_RS07675 [Arcve_1546]

15. (S)-Lactate:NAD+ oxidoreductase, EC 1.1.1.27
   H(+) + NADH(2-) + pyruvate <-> (S)-lactate + NAD(+)  (intracellular)
   Genes: MetaCyc_GHD5_1928_MONOMER

16. ATP:oxaloacetate carboxy-lyase (transphosphorylating;phosphoenolpyruvate-forming), EC 4.1.1.49
   CO(2) + ADP + phosphoenolpyruvate <-> ATP + oxaloacetate  (intracellular)
   Genes: ppcA [Arcve_2006]

17. GTP:oxaloacetate carboxy-lyase (adding GTP;phosphoenolpyruvate-forming), EC 4.1.1.32
   H(+) + oxaloacetate + GTP <-> CO(2) + GDP(2-) + phosphoenolpyruvate  (intracellular)
   Genes: ppcA [Arcve_2006]

18. ITP:oxaloacetate carboxy-lyase (adding ITP; phosphoenolpyruvate-forming), EC 4.1.1.32, 4.1.1.49
   H(+) + CO(2) + phosphoenolpyruvate + IDP <-> ITP(3-) + oxaloacetate  (intracellular)
   Genes: ppcA [Arcve_2006]

19. ATP:pyruvate 2-O-phosphotransferase, EC 2.7.1.40
   pyruvate + ATP <-> H(+) + ADP + phosphoenolpyruvate  (intracellular)
   Genes: ndk [Arcve_0456] or ppsA [Arcve_1512]

20. D-Fructose-1,6-bisphosphate 1-phosphohydrolase, EC 3.1.3.11
   H2O + D-fructofuranose 1,6-bisphosphate(4-) <-> beta-D-fructofuranose 6-phosphate(2-) + phosphate  (intracellular)
   Genes: fbp [Arcve_0905]

21. alpha-D-Glucose 6-phosphate ketol-isomerase, EC 5.3.1.9
   beta-D-fructofuranose 6-phosphate(2-) <-> alpha-D-glucose 6-phosphate(2-)  (intracellular)
   Genes: ARCVE_RS06875 [Arcve_1378] or MetaCyc_GHD5_1413_MONOMER

22. alpha-D-Glucose 1-phosphate 1,6-phosphomutase, EC 5.4.2.10, 5.4.2.2, 5.4.2.5, 5.4.2.6, 5.4.2.8
   alpha-D-glucose 6-phosphate(2-) <-> alpha-D-glucose 1-phosphate(2-)  (intracellular)
   Genes: glmM [Arcve_1188] or MetaCyc_GHD5_1217_MONOMER

23. alpha-D-Glucose 6-phosphate ketol-isomerase, EC 5.1.3.15, 5.3.1.9
   alpha-D-glucose 6-phosphate(2-) <-> beta-D-glucose 6-phosphate(2-)  (intracellular)
   Genes: ARCVE_RS06875 [Arcve_1378]

24. D-glucose-6-phosphate aldose-ketose-isomerase, EC 5.3.1.9
   beta-D-fructofuranose 6-phosphate(2-) <-> beta-D-glucose 6-phosphate(2-)  (intracellular)
   Genes: ARCVE_RS06875 [Arcve_1378] or MetaCyc_GHD5_1413_MONOMER

25. ATP:beta-D-glucose 6-phosphotransferase, EC 2.7.1.1, 2.7.1.2
   H(+) + beta-D-glucose 6-phosphate(2-) + ADP <-> beta-D-glucose + ATP  (intracellular)
   Genes: ARCVE_RS04040 [Arcve_0823]

26. Polyphosphate:D-glucose 6-phosphotransferase, EC 2.7.1.63
   beta-D-glucose + an oligophosphate <-> an oligophosphate + beta-D-glucose 6-phosphate(2-)  (intracellular)
   Genes: ARCVE_RS04040 [Arcve_0823]

27. Polyphosphate:D-glucose 6-phosphotransferase, EC 2.7.1.63
   an oligophosphate + alpha-D-glucose <-> an oligophosphate + alpha-D-glucose 6-phosphate(2-)  (intracellular)
   Genes: ARCVE_RS04040 [Arcve_0823]

28. ATP:alpha-D-glucose 6-phosphotransferase, EC 2.7.1.1, 2.7.1.2
   H(+) + alpha-D-glucose 6-phosphate(2-) + ADP <-> ATP + alpha-D-glucose  (intracellular)
   Genes: ARCVE_RS04040 [Arcve_0823]

29. alpha-D-Glucose 6-phosphate phosphohydrolase, EC 3.1.3.9
   H2O + alpha-D-glucose 6-phosphate(2-) <-> phosphate + alpha-D-glucose  (intracellular)
   Genes: ARCVE_RS04040 [Arcve_0823]

30. ADP:D-glucose 6-phosphotransferase, EC 2.7.1.147
   H(+) + AMP + alpha-D-glucose 6-phosphate(2-) <-> ADP + alpha-D-glucose  (intracellular)
   Genes: ARCVE_RS04040 [Arcve_0823]

31. D-glucose 1-epimerase, EC 5.1.3.3
   beta-D-glucose <-> alpha-D-glucose  (intracellular)

32. ADP:D-glucose 6-phosphotransferase, EC 2.7.1.147
   H(+) + AMP + beta-D-glucose 6-phosphate(2-) <-> beta-D-glucose + ADP  (intracellular)
   Genes: ARCVE_RS04040 [Arcve_0823]

33. ATP:D-fructose-6-phosphate 1-phosphotransferase, EC 2.7.1.11
   H(+) + D-fructofuranose 1,6-bisphosphate(4-) + ADP <-> ATP + beta-D-fructofuranose 6-phosphate(2-)  (intracellular)
   Genes: fbp [Arcve_0905]

34. ADP:D-fructose-6-phosphate 1-phosphotransferase, EC 2.7.1.146
   H(+) + AMP + D-fructofuranose 1,6-bisphosphate(4-) <-> ADP + beta-D-fructofuranose 6-phosphate(2-)  (intracellular)
   Genes: fbp [Arcve_0905]

35. Acetate:CoA ligase (AMP-forming), EC 6.2.1.1
   diphosphate(3-) + AMP + acetyl-CoA(4-) <-> CoA + acetate + ATP  (intracellular)
   Genes: acs [Arcve_0328] or acs [Arcve_0887] or MetaCyc_GHD5_1140_MONOMER or MetaCyc_GHD5_1150_MONOMER or MetaCyc_GHD5_1153_MONOMER or MetaCyc_GHD5_1154_MONOMER or MetaCyc_GHD5_333_MONOMER or MetaCyc_GHD5_903_MONOMER

36. Acetate:CoA ligase (ADP-forming), EC 6.2.1.13
   CoA + acetate + ATP <-> acetyl-CoA(4-) + ADP + phosphate  (intracellular)
   Genes: acs [Arcve_0328] or acs [Arcve_0887] or MetaCyc_GHD5_1140_MONOMER or MetaCyc_GHD5_1150_MONOMER or MetaCyc_GHD5_1153_MONOMER or MetaCyc_GHD5_1154_MONOMER

Genes: ARCVE_RS02135, fbp, ARCVE_RS05825, MetaCyc_GHD5_436_MONOMER, MetaCyc_GHD5_1197_MONOMER, eno, MetaCyc_GHD5_1632_MONOMER, ARCVE_RS02035, ARCVE_RS03055, MetaCyc_GHD5_416_MONOMER, MetaCyc_GHD5_625_MONOMER, tpiA, MetaCyc_GHD5_1445_MONOMER, ARCVE_RS06875, MetaCyc_GHD5_1413_MONOMER, glmM, MetaCyc_GHD5_1217_MONOMER, ARCVE_RS04040, ARCVE_RS08550, MetaCyc_GHD5_1759_MONOMER, ARCVE_RS00490, MetaCyc_GHD5_101_MONOMER, porB, porA, ARCVE_RS03935, ARCVE_RS06000, ARCVE_RS06005, ARCVE_RS06010, ARCVE_RS06015, ARCVE_RS07660, ARCVE_RS07665, ARCVE_RS07670, ARCVE_RS07675, MetaCyc_GHD5_812_MONOMER, MetaCyc_GHD5_1235_MONOMER, MetaCyc_GHD5_1580_MONOMER, MetaCyc_GHD5_810_MONOMER, MetaCyc_GHD5_811_MONOMER, MetaCyc_GHD5_815_MONOMER, MetaCyc_GHD5_1234_MONOMER, MetaCyc_GHD5_1236_MONOMER, MetaCyc_GHD5_1237_MONOMER, MetaCyc_GHD5_1579_MONOMER, MetaCyc_GHD5_1581_MONOMER, MetaCyc_GHD5_1582_MONOMER, ARCVE_RS00250, ARCVE_RS09535, acs, MetaCyc_GHD5_1140_MONOMER, MetaCyc_GHD5_1150_MONOMER, MetaCyc_GHD5_1153_MONOMER, MetaCyc_GHD5_1154_MONOMER, MetaCyc_GHD5_333_MONOMER, MetaCyc_GHD5_903_MONOMER, ARCVE_RS07075, ilvN, ndk, ppsA, ppcA, MetaCyc_GHD5_1928_MONOMER